Nucleotide Salvage Pathway in an organism or community that the file does not name
Subsystem of model_PCC7942_3HPP_SER_DEL_SOLARIS (yazid-hoblos/SOLARIS), a genome-scale metabolic model of an organism or community that the file does not name. It holds 29 reactions and 14 genes.
The model file names no subsystems; reactions are grouped by the subsystem or pathway that their identifiers have in BiGG, VMH, KEGG or MetaCyc, so a group may be only a fragment of its pathway.

- Adenine + 5-Phospho-alpha-D-ribose 1-diphosphate <-> AMP + Diphosphate in the cytosol. Adenine phosphoribosyltransferase (EC 2.4.2.8, 2.4.2.7), encoded by None.
- Carbamate + 2 H+ -> CO2 + Ammonium in the cytosol. Carbamate deaminase (EC 4.2.1.104, 3.5.1.110), no gene assigned.
- ATP + DTMP <-> ADP + DTDP in the cytosol. DTMP kinase (EC 2.7.4.13, 2.7.4.12, 2.7.4.9), encoded by SYNPCC7942_RS00470.
- ATP + DTDP <-> ADP + DTTP in the cytosol. Nucleoside-diphosphate kinase (ATP:dTDP) (EC 2.7.4.6), encoded by SYNPCC7942_RS12670.
- ADP + Reduced thioredoxin -> DADP + H2O + Oxidized thioredoxin in the cytosol. Ribonucleoside-diphosphate reductase (ADP) (EC 1.17.4.1), encoded by SYNPCC7942_RS08210.
- ATP + DAMP <-> ADP + DADP in the cytosol. Deoxyadenylate kinase (EC 2.7.4.11, 2.7.4.13, 2.7.4.3), encoded by SYNPCC7942_RS11240.
- ATP + DADP <-> ADP + DATP in the cytosol. Nucleoside-diphosphate kinase (ATP:dADP) (EC 2.7.4.6), encoded by SYNPCC7942_RS12670.
- ATP + CMP <-> ADP + CDP in the cytosol. Cytidylate kinase (CMP) (EC 2.7.4.25, 2.7.4.14), encoded by SYNPCC7942_RS05900.
- CDP + Reduced thioredoxin -> DCDP + H2O + Oxidized thioredoxin in the cytosol. Ribonucleoside-diphosphate reductase (CDP) (EC 1.17.4.1), encoded by SYNPCC7942_RS08210.
- ATP + DCDP <-> ADP + DCTP in the cytosol. Nucleoside-diphosphate kinase (ATP:dCDP) (EC 2.7.4.6), encoded by SYNPCC7942_RS12670.
- DCTP + H2O + H+ -> DUTP + Ammonium in the cytosol. DCTP deaminase (EC 3.5.4.13), encoded by SYNPCC7942_RS03695.
- ATP + DUDP <-> ADP + DUTP in the cytosol. Nucleoside-diphosphate kinase (ATP:dUDP) (EC 2.7.4.6), encoded by SYNPCC7942_RS12670.
- ATP + CDP <-> ADP + CTP in the cytosol. Nucleoside-diphosphate kinase (ATP:CDP) (EC 2.7.4.6), encoded by SYNPCC7942_RS12670.
- ATP + H+ + Nicotinate D-ribonucleotide <-> Deamino-NAD+ + Diphosphate in the cytosol. Nicotinate-nucleotide adenylyltransferase (EC 2.7.7.18, 2.7.7.1), encoded by SYNPCC7942_RS01040 or SYNPCC7942_RS00540.
- DAMP + H2O <-> Deoxyadenosine + Phosphate in the cytosol. 5'-nucleotidase (dAMP) (EC 3.1.3.5, 3.1.3.89), encoded by SYNPCC7942_RS10465.
- AMP + H2O -> Adenosine + Phosphate in the cytosol. 5'-nucleotidase (AMP) (EC 3.1.3.5), encoded by SYNPCC7942_RS10465.
- Adenosine + ATP -> ADP + AMP + H+ in the cytosol. Adenosine kinase (EC 2.7.1.74, 2.7.1.20), no gene assigned.
- GDP + Reduced thioredoxin -> DGDP + H2O + Oxidized thioredoxin in the cytosol. Ribonucleoside-diphosphate reductase (GDP) (EC 1.17.4.1), encoded by SYNPCC7942_RS08210.
- ATP + DGDP <-> ADP + DGTP in the cytosol. Nucleoside-diphosphate kinase (ATP:dGDP) (EC 2.7.4.6), encoded by SYNPCC7942_RS12670.
- GTP + H2O -> GMP + H+ + Diphosphate in the cytosol. Nucleoside triphosphate pyrophosphorylase (gtp) (EC 3.6.1.8, 3.6.1.-, 3.6.1.9), encoded by SYNPCC7942_RS07630.
- ATP + GMP <-> ADP + GDP in the cytosol. Guanylate kinase (GMP:ATP) (EC 2.7.4.8), encoded by SYNPCC7942_RS06100.
- AMP + ATP <-> 2 ADP in the cytosol. Adenylate kinase (EC 2.7.4.3), encoded by SYNPCC7942_RS11240.
- ATP + DUMP <-> ADP + DUDP in the cytosol. Uridylate kinase (dUMP) (EC 2.7.4.13, 2.7.4.4, 2.7.4.9), encoded by SYNPCC7942_RS00470.
- 5-Phospho-alpha-D-ribose 1-diphosphate + Uracil -> Diphosphate + UMP in the cytosol. Uracil phosphoribosyltransferase (EC 2.4.2.9), encoded by SYNPCC7942_RS08725.
- ATP + UMP <-> ADP + UDP in the cytosol. UMP kinase (EC 2.7.4.4, 2.7.4.22, 2.7.4.14), encoded by SYNPCC7942_RS02570.
- ATP + GDP <-> ADP + GTP in the cytosol. Nucleoside-diphosphate kinase (ATP:GDP) (EC 2.7.4.6), encoded by SYNPCC7942_RS12670.
- ATP + UDP <-> ADP + UTP in the cytosol. Nucleoside-diphosphate kinase (ATP:UDP) (EC 2.7.4.6), encoded by SYNPCC7942_RS12670.
- H2O + UTP -> H+ + Diphosphate + UMP in the cytosol. Nucleoside triphosphate pyrophosphorylase (utp) (EC 3.6.1.8, 3.6.1.9), encoded by SYNPCC7942_RS07630.
- Reduced thioredoxin + UDP -> DUDP + H2O + Oxidized thioredoxin in the cytosol. Ribonucleoside-diphosphate reductase (UDP) (EC 1.17.4.1), encoded by SYNPCC7942_RS08210.